One subsystem of gel_reference_model (margu2/iGEL604-GEM), a genome-scale metabolic model of an organism or community that the file does not name: 7 reactions.

reaction | equation | compartment | EC | gene rule | PMID
rxn04059 | 16-Epivellosimine <=> Vellosimine | system | - | - | -
rxn04076 | Strictosidine aglycone <=> Dialdehyde | system | - | - | -
rxn04077 | H+ + Dialdehyde <=> H2O + 4,21-Dehydrocorynantheine aldehyde | system | - | - | -
rxn04057 | 4,21-Dehydrocorynantheine aldehyde <=> 4,21-Dehydrogeissoschizine | system | - | - | -
rxn04078 | 4,21-Dehydrogeissoschizine <=> Cathenamine | system | - | - | -
R12091 | H+ + Dihydrochanoclavine-I aldehyde <=> H2O + 6,8-Dimethyl-6,7-didehydroergoline | system | - | - | -
R12094 | H+ + Chanoclavine-I aldehyde <=> H2O + 6,8-Dimethyl-6,7,8,9-tetradehydroergoline | system | - | - | -

Subsystem: Indole alkaloid biosynthesis